# Histidine metabolism - Solibacillus silvestris DSM 12223
KEGG pathway ssil00340
Organism: Solibacillus silvestris DSM 12223 (Prokaryotes > Bacteria > Bacilli > Solibacillus)
The steps and any description are KEGG's general ones. This genome's genes are matched to them by orthology.
Class: Metabolism > Amino acid metabolism

[Histidine biosynthesis, PRPP => histidine (module M00026, complete in this genome)]
(1) 5-Phospho-alpha-D-ribose 1-diphosphate <=> 1-(5-Phospho-D-ribosyl)-ATP. 1-(5-Phospho-D-ribosyl)-ATP + Diphosphate <=> ATP + 5-Phospho-alpha-D-ribose 1-diphosphate (R01071, EC 2.4.2.17). Catalysed by ATP phosphoribosyltransferase: SOLI23_15030; ATP phosphoribosyltransferase regulatory subunit: SOLI23_15035.
(2) 1-(5-Phospho-D-ribosyl)-ATP => Phosphoribosyl-AMP. 1-(5-Phospho-D-ribosyl)-ATP + H2O <=> Phosphoribosyl-AMP + Diphosphate (R04035, EC 3.6.1.31). Catalysed by phosphoribosyl-AMP cyclohydrolase / phosphoribosyl-ATP pyrophosphohydrolase: SOLI23_15005.
(3) Phosphoribosyl-AMP => 5-(5-Phospho-D-ribosylaminoformimino)-1-(5-phosphoribosyl)-imidazole-4-carboxamide. Phosphoribosyl-AMP + H2O <=> 5-(5-Phospho-D-ribosylaminoformimino)-1-(5-phosphoribosyl)-imidazole-4-carboxamide (R04037, EC 3.5.4.19). Catalysed by phosphoribosyl-AMP cyclohydrolase / phosphoribosyl-ATP pyrophosphohydrolase: SOLI23_15005.
(4) 5-(5-Phospho-D-ribosylaminoformimino)-1-(5-phosphoribosyl)-imidazole-4-carboxamide <=> N-(5'-Phospho-D-1'-ribulosylformimino)-5-amino-1-(5''-phospho-D-ribosyl)-4-imidazolecarboxamide (R04640, EC 5.3.1.16). Catalysed by phosphoribosylformimino-5-aminoimidazole carboxamide ribotide isomerase: SOLI23_11265.
(5) N-(5'-Phospho-D-1'-ribulosylformimino)-5-amino-1-(5''-phospho-D-ribosyl)-4-imidazolecarboxamide => D-erythro-1-(Imidazol-4-yl)glycerol 3-phosphate. N-(5'-Phospho-D-1'-ribulosylformimino)-5-amino-1-(5''-phospho-D-ribosyl)-4-imidazolecarboxamide + L-Glutamine <=> D-erythro-1-(Imidazol-4-yl)glycerol 3-phosphate + 1-(5'-Phosphoribosyl)-5-amino-4-imidazolecarboxamide + L-Glutamate (R04558, EC 4.3.2.10). Catalysed by imidazole glycerol-phosphate synthase subunit HisF: SOLI23_15010; imidazole glycerol-phosphate synthase subunit HisH: hisH (SOLI23_15015).
(6) D-erythro-1-(Imidazol-4-yl)glycerol 3-phosphate => 3-(Imidazol-4-yl)-2-oxopropyl phosphate. D-erythro-1-(Imidazol-4-yl)glycerol 3-phosphate <=> 3-(Imidazol-4-yl)-2-oxopropyl phosphate + H2O (R03457, EC 4.2.1.19). Catalysed by imidazoleglycerol-phosphate dehydratase: SOLI23_15020.
(7) 3-(Imidazol-4-yl)-2-oxopropyl phosphate <=> L-Histidinol phosphate. L-Histidinol phosphate + 2-Oxoglutarate <=> 3-(Imidazol-4-yl)-2-oxopropyl phosphate + L-Glutamate (R03243, EC 2.6.1.9). Catalysed by histidinol-phosphate aminotransferase: SOLI23_05040.
(8) L-Histidinol phosphate => L-Histidinol. L-Histidinol phosphate + H2O <=> L-Histidinol + Orthophosphate (R03013, EC 3.1.3.15). Catalysed by histidinol-phosphatase (PHP family): SOLI23_12480.
(9) L-Histidinol => L-Histidinal. L-Histidinol + NAD+ <=> L-Histidinal + NADH + H+ (R03012, EC 1.1.1.23). Catalysed by histidinol dehydrogenase: SOLI23_15025.
(10) L-Histidinal => L-Histidine. L-Histidinal + H2O + NAD+ <=> L-Histidine + NADH + H+ (R01163, EC 1.1.1.23). Catalysed by histidinol dehydrogenase: SOLI23_15025.

[Histidine degradation, histidine => N-formiminoglutamate => glutamate (module M00045, partly present)]
(1) L-Histidine => Urocanate. L-Histidine <=> Urocanate + Ammonia (R01168, EC 4.3.1.3). Catalysed by histidine ammonia-lyase: SOLI23_13380.
(2) Urocanate => 4-Imidazolone-5-propanoate. 4-Imidazolone-5-propanoate <=> Urocanate + H2O (R02914, EC 4.2.1.49). Catalysed by urocanate hydratase: SOLI23_19680.
(3) 4-Imidazolone-5-propanoate => N-Formimino-L-glutamate. 4-Imidazolone-5-propanoate + H2O <=> N-Formimino-L-glutamate (R02288, EC 3.5.2.7). Catalysed by imidazolonepropionase: SOLI23_19685.
(4) N-Formimino-L-glutamate => N-Formyl-L-glutamate. Reaction R02286. No gene is listed for this step.
(5) N-Formyl-L-glutamate => L-Glutamate. Reaction R00525. No gene is listed for this step.

[Further reactions]
Imidazole-4-acetaldehyde => Imidazole-4-acetate. Imidazole-4-acetaldehyde + NAD+ + H2O <=> Imidazole-4-acetate + NADH + H+ (R04065, EC 1.2.1.3). Catalysed by aldehyde dehydrogenase (NAD+): SOLI23_02560, SOLI23_06025, SOLI23_09390, SOLI23_10005.

[Modules complete in this genome]
Histidine biosynthesis, PRPP => histidine (M00026)
